Transport in an organism or community that the file does not name
Subsystem of SRR9205807.asm1 (Gibbons-Lab/2021_microbiome_course_data), a genome-scale metabolic model of an organism or community that the file does not name. It holds 104 reactions and 55 genes.
The model file names no subsystems; reactions are grouped by the subsystem or pathway that their identifiers have in BiGG, VMH, KEGG or MetaCyc, so a group may be only a fragment of its pathway.

1. 3 methylbutanoic acid transport H symport (3MBAt6)
   3 methylbutanoic acid [cytosol] + H+ [cytosol] <=> 3 methylbutanoic acid [extracellular space] + H+ [extracellular space]

2. Trans-4-Hydroxy-L-proline transport (transport mechanism unknown - evidence from biolog data) (4HPRO_LT_Et)
   Trans 4 Hydroxy L proline [extracellular space] <=> Trans 4 Hydroxy L proline [cytosol]

3. N-Acetyl-D-glucosamine transport via PEP:Pyr PTS (ACGApts)
   N-Acetyl-D-glucosamine [extracellular space] + Phosphoenolpyruvate [cytosol] => N-Acetyl-D-glucosamine 6-phosphate [cytosol] + Pyruvate [cytosol]
   Genes: k141_27_62
   MetaNetX MNXR95253

4. Galactose transport via PTS (GALpts)
   D-Galactose [extracellular space] + Phosphoenolpyruvate [cytosol] <=> D-Galactose 6-phosphate [cytosol] + Pyruvate [cytosol]
   Genes: k141_27_62

5. L-alanine transport via ABC system (ALAabc)
   L-Alanine [extracellular space] + ATP [cytosol] + H2O [cytosol] => ADP [cytosol] + L-Alanine [cytosol] + H+ [cytosol] + Phosphate [cytosol]
   Genes: k141_20_183 or k141_36_28 or k141_9_19
   MetaNetX MNXR95703

6. ARBT6Pt
   Arbutin 6-phosphate [extracellular space] <=> Arbutin 6-phosphate [cytosol]

7. Arbutin transport via PEPPyr PTS (ARBTpts)
   Arbutin [extracellular space] + Phosphoenolpyruvate [cytosol] => Arbutin 6-phosphate [cytosol] + Pyruvate [cytosol]
   Genes: k141_27_62
   Rhea 34943, 34944; MetaNetX MNXR95932

8. L-arabinose transport via proton symport (ARBt2r)
   L-Arabinose [extracellular space] + H+ [extracellular space] => L-Arabinose [cytosol] + H+ [cytosol]
   Genes: k141_62_205
   MetaNetX MNXR95936

9. L-aspartate transport via ABC system (ASPabc), EC 3.6.3.21
   L-Aspartate [extracellular space] + ATP [cytosol] + H2O [cytosol] => ADP [cytosol] + L-Aspartate [cytosol] + H+ [cytosol] + Phosphate [cytosol]
   Genes: k141_20_183 or k141_36_28 or k141_51_25
   Rhea 29039, 29040; MetaNetX MNXR96103

10. Calcium efflux  via ABC system (CA2abc1), EC 3.6.3.8
   ATP [cytosol] + Calcium [cytosol] + H2O [cytosol] => ADP [cytosol] + Calcium [extracellular space] + H+ [cytosol] + Phosphate [cytosol]
   Genes: k141_2_202
   Rhea 18105, 18106; MetaNetX MNXR96435

11. Cadmium transport out via ABC system (CD2abc1), EC 3.6.3.3, 3.6.3.46
   ATP [cytosol] + Cadmium [cytosol] + H2O [cytosol] => ADP [cytosol] + Cadmium [extracellular space] + H+ [cytosol] + Phosphate [cytosol]
   Genes: k141_62_198 or k141_62_93
   Rhea 12132, 12133; MetaNetX MNXR96495

12. Cadminum transport out via antiport (CD2t4)
   Cadmium [cytosol] + H+ [extracellular space] + Potassium [extracellular space] => Cadmium [extracellular space] + H+ [cytosol] + Potassium [cytosol]
   Genes: k141_62_34
   MetaNetX MNXR96498

13. Choline transport via ABC system (CHLabc)
   ATP [cytosol] + Choline [extracellular space] + H2O [cytosol] => ADP [cytosol] + Choline [cytosol] + H+ [cytosol] + Phosphate [cytosol]
   Genes: k141_20_114 or k141_22_19
   Rhea 38715, 38716; MetaNetX MNXR96691

14. L-cysteine transport via ABC system (CYSabc), EC 3.6.3.21
   ATP [cytosol] + L-Cysteine [extracellular space] + H2O [cytosol] => ADP [cytosol] + L-Cysteine [cytosol] + H+ [cytosol] + Phosphate [cytosol]
   Genes: k141_20_183 or k141_36_28 or k141_40_202
   Rhea 29783, 29784; MetaNetX MNXR97025

15. Major Facilitator(MFS) TCDB:2.A.1.14.6 (Clt)
   Chloride [extracellular space] <=> Chloride [cytosol]
   Genes: k141_22_84
   Rhea 29823, 29824; MetaNetX MNXR96797

16. D-alanine transport via proton symport (DALAt2r)
   D-Alanine [extracellular space] + H+ [extracellular space] => D-Alanine [cytosol] + H+ [cytosol]
   Genes: k141_62_233
   Rhea 28903, 28904; MetaNetX MNXR97135

17. Dodecanoate transport via proton symport (DDCAt2pp)
   Dodecanoate (n-C12:0) [periplasm] + H+ [periplasm] => Dodecanoate (n-C12:0) [cytosol] + H+ [cytosol]
   MetaNetX MNXR97210

18. Dihydroxyacetone transport via facilitated diffusion (DHAt)
   Dihydroxyacetone [extracellular space] <=> Dihydroxyacetone [cytosol]
   Genes: k141_58_77
   MetaNetX MNXR97367

19. D-serine transport via proton symport (DSERt2)
   H+ [extracellular space] + D-Serine [extracellular space] => H+ [cytosol] + D-Serine [cytosol]
   Genes: k141_62_233
   MetaNetX MNXR97798

20. Iron (II) transport via ABC system (FE2abc)
   ATP [cytosol] + Fe2+ [extracellular space] + H2O [cytosol] => ADP [cytosol] + Fe2+ [cytosol] + H+ [cytosol] + Phosphate [cytosol]
   Genes: k141_27_44 or k141_62_336
   MetaNetX MNXR99504

21. Iron (III) transport via ABC system (FE3abc), EC 3.6.3.30
   ATP [cytosol] + Iron (Fe3+) [extracellular space] + H2O [cytosol] => ADP [cytosol] + Iron (Fe3+) [cytosol] + H+ [cytosol] + Phosphate [cytosol]
   Genes: k141_58_202 or k141_62_336 or k141_62_337 or k141_62_88 or (k141_20_183 and k141_9_19) or (k141_58_202 and k141_62_337) or (k141_62_336 and k141_62_337)
   Rhea 12332, 12333; MetaNetX MNXR99525

22. Iron  III  dicitrate transport via ABC system (FEDCabc)
   ATP [cytosol] + 2 Citrate [extracellular space] + Iron (Fe3+) [extracellular space] + H2O [cytosol] => ADP [cytosol] + 2 Citrate [cytosol] + Iron (Fe3+) [cytosol] + H+ [cytosol] + Phosphate [cytosol]
   Genes: k141_62_337 or k141_62_381 or (k141_62_337 and k141_62_88)
   MetaNetX MNXR99538

23. Formate transport in via proton symport (FORt2)
   Formate [extracellular space] + H+ [extracellular space] => Formate [cytosol] + H+ [cytosol]
   Genes: k141_40_169
   MetaNetX MNXR99621

24. D-fructose transport via PEP:Pyr PTS (FRUpts)
   D-Fructose [extracellular space] + Phosphoenolpyruvate [cytosol] => D-Fructose 1-phosphate [cytosol] + Pyruvate [cytosol]
   Genes: k141_27_62
   MetaNetX MNXR99661

25. D-fructose transport in via proton symport (periplasm) (FRUt3)
   D-Fructose [periplasm] + H+ [periplasm] => D-Fructose [cytosol] + H+ [cytosol]
   Genes: k141_62_205
   MetaNetX MNXR99664

26. Galactitol transport via PEP:Pyr PTS (GALTpts)
   Galactitol [extracellular space] + Phosphoenolpyruvate [cytosol] => Galactitol 1-phosphate [cytosol] + Pyruvate [cytosol]
   Genes: k141_27_62
   MetaNetX MNXR100018

27. D-Galacturonate transport (transport mechanism unknown - evidence from biolog data) (GALUR_Et)
   D-Galacturonate [extracellular space] <=> D-Galacturonate [cytosol]

28. D-galacturonate transport via proton symport, reversible (GALURt2r)
   D-Galacturonate [extracellular space] + H+ [extracellular space] => D-Galacturonate [cytosol] + H+ [cytosol]
   Genes: k141_58_17
   MetaNetX MNXR100020

29. D galactose transport in via proton symport (GALt2)
   D-Galactose [extracellular space] + H+ [extracellular space] => D-Galactose [cytosol] + H+ [cytosol]
   Genes: k141_62_205
   Rhea 29019, 29020; MetaNetX MNXR100026

30. D-glucosamine transport via PEP:Pyr PTS (GAMpts)
   D-Glucosamine [extracellular space] + Phosphoenolpyruvate [cytosol] => D-Glucosamine 6-phosphate [cytosol] + Pyruvate [cytosol]
   Genes: k141_27_62
   MetaNetX MNXR100034

31. D-glucuronate transport via proton symport, reversible (GLCURt2r)
   D-Glucuronate [extracellular space] + H+ [extracellular space] => D-Glucuronate [cytosol] + H+ [cytosol]
   Genes: k141_58_148 or k141_58_17
   Rhea 28955, 28956; MetaNetX MNXR100234

32. D-glucose transport via PEP:Pyr PTS (GLCpts)
   D-Glucose [extracellular space] + Phosphoenolpyruvate [cytosol] => D-Glucose 6-phosphate [cytosol] + Pyruvate [cytosol]
   Genes: k141_27_62
   MetaNetX MNXR100237

33. L-glutamine transport via ABC system (GLNabc), EC 3.6.3.21
   ATP [cytosol] + L-Glutamine [extracellular space] + H2O [cytosol] => ADP [cytosol] + L-Glutamine [cytosol] + H+ [cytosol] + Phosphate [cytosol]
   Genes: k141_20_183 or k141_33_5 or k141_36_28 or k141_40_202 or k141_51_25
   Rhea 29895, 29896; MetaNetX MNXR100258

34. Glucan transport via ATP transporter (GLUCAN2abc)
   ATP [cytosol] + Beta-1,3/1,4-glucan (Barley, n=6, Glc beta1->3,4 Glc) [extracellular space] + H2O [cytosol] => ADP [cytosol] + Beta-1,3/1,4-glucan (Barley, n=6, Glc beta1->3,4 Glc) [cytosol] + H+ [cytosol] + Phosphate [cytosol]
   MetaNetX MNXR100279

35. Glucan transport via ATP transporter (GLUCANabc)
   ATP [cytosol] + Beta-1,3/1,4-glucan (Barley, n=4, Glc beta1->3,4 Glc) [extracellular space] + H2O [cytosol] => ADP [cytosol] + Beta-1,3/1,4-glucan (Barley, n=4, Glc beta1->3,4 Glc) [cytosol] + H+ [cytosol] + Phosphate [cytosol]
   MetaNetX MNXR100280

36. L-glutamate transport via ABC system (GLUabc), EC 3.6.3.21
   ATP [cytosol] + L-Glutamate [extracellular space] + H2O [cytosol] => ADP [cytosol] + L-Glutamate [cytosol] + H+ [cytosol] + Phosphate [cytosol]
   Genes: k141_20_183 or k141_36_28 or k141_51_25
   Rhea 29035, 29036; MetaNetX MNXR100299

37. Glycerol 3 phosphate transport in via proton symport (GLY3Pt2)
   Glycerol 3-phosphate [extracellular space] + H+ [extracellular space] => Glycerol 3-phosphate [cytosol] + H+ [cytosol]
   Genes: k141_22_11
   MetaNetX MNXR100309

38. Glycine betaine transport via ABC system (GLYBabc)
   ATP [cytosol] + Glycine betaine [extracellular space] + H2O [cytosol] => ADP [cytosol] + Glycine betaine [cytosol] + H+ [cytosol] + Phosphate [cytosol]
   Genes: k141_20_114 or k141_22_19 or k141_62_88 or k141_9_19
   Rhea 32783, 32784; MetaNetX MNXR100314

39. Glycerol-3-phosphate : phosphate antiporter (GLYC3Pt6)
   Glycerol 3-phosphate [extracellular space] + Phosphate [cytosol] => Glycerol 3-phosphate [cytosol] + Phosphate [extracellular space]
   Genes: k141_22_11
   Rhea 29015, 29016; MetaNetX MNXR100321

40. Glutathione transport (GTHRDt2_1)
   ATP [cytosol] + Reduced glutathione [extracellular space] + H2O [cytosol] => ADP [cytosol] + Reduced glutathione [cytosol] + H+ [cytosol] + Phosphate [cytosol]
   Genes: k141_40_202 or k141_51_25

41. H2s transport (diffusion) (H2St1)
   Hydrogen sulfide [cytosol] <=> Hydrogen sulfide [extracellular space]
   Genes: none (spontaneous)
   MetaNetX MNXR100494

42. Hexadecanoate transport via proton symport (HDCAt2pp)
   H+ [periplasm] + Hexadecanoate (n-C16:0) [periplasm] => H+ [cytosol] + Hexadecanoate (n-C16:0) [cytosol]
   MetaNetX MNXR100583

43. L-histidine transport via ABC system (HISabc), EC 3.6.3.21
   ATP [cytosol] + H2O [cytosol] + L-Histidine [extracellular space] => ADP [cytosol] + H+ [cytosol] + L-Histidine [cytosol] + Phosphate [cytosol]
   Genes: k141_20_183 or k141_22_15 or k141_36_28
   Rhea 29891, 29892; MetaNetX MNXR100644

44. L-isoleucine transport via ABC system (ILEabc)
   ATP [cytosol] + H2O [cytosol] + L-Isoleucine [extracellular space] => ADP [cytosol] + H+ [cytosol] + L-Isoleucine [cytosol] + Phosphate [cytosol]
   Genes: k141_20_183 or k141_36_28 or k141_9_19
   Rhea 29819, 29820; MetaNetX MNXR100821

45. Inositol transport in via ABC transport (INSTabc)
   ATP [cytosol] + H2O [cytosol] + Myo-Inositol [extracellular space] => ADP [cytosol] + H+ [cytosol] + Myo-Inositol [cytosol] + Phosphate [cytosol]
   Genes: k141_20_183
   MetaNetX MNXR100846

46. Inositol transport in via proton symport (INSTt2)
   H+ [extracellular space] + Myo-Inositol [extracellular space] => H+ [cytosol] + Myo-Inositol [cytosol]
   Genes: k141_62_205
   MetaNetX MNXR100841

47. Potassium ABC transporter (Kabc), EC 3.6.3.10, 3.6.3.12
   ATP [cytosol] + H2O [cytosol] + Potassium [extracellular space] => ADP [cytosol] + H+ [cytosol] + Potassium [cytosol] + Phosphate [cytosol]
   Genes: k141_62_197 or k141_62_198 or (k141_62_197 and k141_62_198) or (k141_62_197 and k141_62_198 and k141_62_199)
   Rhea 16777, 16778; MetaNetX MNXR100657

48. L-leucine transport via ABC system (LEUabc)
   ATP [cytosol] + H2O [cytosol] + L-Leucine [extracellular space] => ADP [cytosol] + H+ [cytosol] + L-Leucine [cytosol] + Phosphate [cytosol]
   Genes: k141_20_183 or k141_36_28 or k141_9_19
   Rhea 29807, 29808; MetaNetX MNXR101054

49. Laminoribiose transport via ABC-transporter (LMN2abc)
   ATP [cytosol] + H2O [cytosol] + Laminaribiose [extracellular space] => ADP [cytosol] + H+ [cytosol] + Laminaribiose [cytosol] + Phosphate [cytosol]
   MetaNetX MNXR101099

50. Maltose transport via PEP:Pyr PTS (MALTpts)
   Maltose [extracellular space] + Phosphoenolpyruvate [cytosol] => Maltose 6'-phosphate [cytosol] + Pyruvate [cytosol]
   Genes: k141_27_62
   MetaNetX MNXR101363

51. Malate HNa lactate antiporter (MALt10)
   2 H+ [extracellular space] + L-Lactate [cytosol] + L-Malate [extracellular space] + Sodium [cytosol] => 2 H+ [cytosol] + L-Lactate [extracellular space] + L-Malate [cytosol] + Sodium [extracellular space]
   Genes: k141_2_131
   MetaNetX MNXR101369

52. Mannotriose transport via ABC transporter (MANTRabc)
   ATP [cytosol] + H2O [cytosol] + Mannotriose (beta-1,4) [extracellular space] => ADP [cytosol] + H+ [cytosol] + Mannotriose (beta-1,4) [cytosol] + Phosphate [cytosol]
   MetaNetX MNXR101398

53. D-mannose transport via PEP:Pyr PTS (MANpts)
   D-Mannose [extracellular space] + Phosphoenolpyruvate [cytosol] => D-Mannose 6-phosphate [cytosol] + Pyruvate [cytosol]
   Genes: k141_27_62
   MetaNetX MNXR101401

54. Melibiose transport (transport mechanism unknown - evidence from biolog data) (MELIB_Et)
   Melibiose [extracellular space] <=> Melibiose [cytosol]

55. D-methionine transport via ABC system (METDabc)
   ATP [cytosol] + H2O [cytosol] + D-Methionine [extracellular space] => ADP [cytosol] + H+ [cytosol] + D-Methionine [cytosol] + Phosphate [cytosol]
   Genes: k141_33_5 or k141_40_202 or k141_51_25
   Rhea 29767, 29768; MetaNetX MNXR101472

56. L methionine S oxide transport via ABC system (METSabc)
   ATP [cytosol] + H2O [cytosol] + L Methionine S oxide [extracellular space] => ADP [cytosol] + H+ [cytosol] + L Methionine S oxide [cytosol] + Phosphate [cytosol]
   Genes: k141_33_5 or k141_40_202
   MetaNetX MNXR101482

57. L-methionine transport via ABC system (METabc)
   ATP [cytosol] + H2O [cytosol] + L-Methionine [extracellular space] => ADP [cytosol] + H+ [cytosol] + L-Methionine [cytosol] + Phosphate [cytosol]
   Genes: k141_20_183 or k141_33_5 or k141_36_28 or k141_40_202 or k141_51_25
   Rhea 29779, 29780; MetaNetX MNXR101489

58. Magnesium transport in/out via permease (no H+) (MGt5)
   Magnesium [cytosol] <=> Magnesium [extracellular space]
   Genes: k141_20_157 or k141_33_266 or k141_9_86
   Rhea 29827, 29828; MetaNetX MNXR101507

59. Mannitol transport via PEP:Pyr PTS (MNLpts)
   D-Mannitol [extracellular space] + Phosphoenolpyruvate [cytosol] => D-Mannitol 1-phosphate [cytosol] + Pyruvate [cytosol]
   Genes: k141_27_60 or (k141_27_60 and k141_27_62)
   MetaNetX MNXR101677

60. Methanesulfonate transport via ABC system (MSO3abc)
   ATP [cytosol] + H2O [cytosol] + Methanesulfonate [extracellular space] => ADP [cytosol] + H+ [cytosol] + Methanesulfonate [cytosol] + Phosphate [cytosol]
   Genes: k141_58_46
   MetaNetX MNXR101741

61. NADH: quinone oxidoreductas, NQR-type (NADHNQR)
   4 H+ [cytosol] + Sodium [cytosol] + NADH [cytosol] + Ubiquinone-8 [cytosol] => 3 H+ [periplasm] + Sodium [periplasm] + NAD+ [cytosol] + Ubiquinol-8 [cytosol]
   Genes: k141_40_47 and k141_40_48 and k141_40_49 and k141_40_51
   MetaNetX MNXR101878

62. Sodium proton antiporter (H:NA is 2) (NAt3_2)
   2 H+ [extracellular space] + Sodium [cytosol] => 2 H+ [cytosol] + Sodium [extracellular space]
   Genes: k141_62_445 or k141_67_42 or (k141_2_131 and k141_67_42)
   Rhea 29251, 29252; MetaNetX MNXR101915

63. Nitrate transport in via proton symport (NO3t2)
   H+ [extracellular space] + Nitrate [extracellular space] => H+ [cytosol] + Nitrate [cytosol]
   MetaNetX MNXR101993

64. Octadecanoate transport via proton symport (OCDCAt2pp)
   H+ [periplasm] + Octadecanoate (n-C18:0) [periplasm] => H+ [cytosol] + Octadecanoate (n-C18:0) [cytosol]
   MetaNetX MNXR102142

65. OXAt_1
   Oxalate [extracellular space] <=> Oxalate [cytosol]

66. Inorganic diphosphatase (sodium translocation) (PPANA)
   H2O [cytosol] + Sodium [cytosol] + Diphosphate [cytosol] => H+ [cytosol] + Sodium [extracellular space] + 2 Phosphate [cytosol]
   Genes: k141_40_46
   MetaNetX MNXR103072

67. Propanoyl phosphate transport (transport mechanism unknown - evidence from biolog data) (PPAP_Et)
   Propanoyl phosphate [extracellular space] <=> Propanoyl phosphate [cytosol]

68. L-proline transport via ABC system (PROabc)
   ATP [cytosol] + H2O [cytosol] + L-Proline [extracellular space] => ADP [cytosol] + H+ [cytosol] + Phosphate [cytosol] + L-Proline [cytosol]
   Genes: k141_20_183 or k141_22_19 or k141_36_28 or k141_62_88 or k141_9_19
   Rhea 29815, 29816; MetaNetX MNXR103210

69. Putrescine transport via ABC system (PTRCabc), EC 3.6.3.31
   ATP [cytosol] + H2O [cytosol] + Putrescine [extracellular space] => ADP [cytosol] + H+ [cytosol] + Phosphate [cytosol] + Putrescine [cytosol]
   Genes: k141_22_19 or k141_27_34 or k141_40_202 or k141_40_79
   Rhea 29995, 29996; MetaNetX MNXR103338

70. Raffinose transport in via proton symport (RAFFINt2)
   H+ [extracellular space] + Raffinose [extracellular space] => H+ [cytosol] + Raffinose [cytosol]
   MetaNetX MNXR103416

71. L-serine transport via ABC system (periplasm) (SERabcpp)
   ATP [cytosol] + H2O [cytosol] + L-Serine [periplasm] => ADP [cytosol] + H+ [cytosol] + Phosphate [cytosol] + L-Serine [cytosol]
   Genes: k141_9_19
   MetaNetX MNXR104351

72. Siderophore Mediated Iron Acquisition: Staphyloferrin B transport via ABC (SMIA2abc)
   ATP [cytosol] + H2O [cytosol] + Iron bound extracellular staphyloferrin A [extracellular space] => ADP [cytosol] + Fe2+ [cytosol] + H+ [cytosol] + Phosphate [cytosol] + Staphyloferrin A [cytosol]
   Genes: k141_62_336

73. Siderophore Mediated Iron Acquisition: Staphyloferrin A export (SMIA1Eabc)
   ATP [cytosol] + H2O [cytosol] + Staphyloferrin A [cytosol] => ADP [cytosol] + H+ [cytosol] + Phosphate [cytosol] + Staphyloferrin A [extracellular space]
   Genes: k141_62_336

74. Sulfate transport in via proton symport (SO4t2)
   H+ [extracellular space] + Sulfate [extracellular space] => H+ [cytosol] + Sulfate [cytosol]
   Genes: k141_67_55
   Rhea 28574, 28575; MetaNetX MNXR104466

75. Spermidine transport via ABC system (SPMDabc), EC 3.6.3.31
   ATP [cytosol] + H2O [cytosol] + Spermidine [extracellular space] => ADP [cytosol] + H+ [cytosol] + Phosphate [cytosol] + Spermidine [cytosol]
   Genes: k141_40_202 or k141_40_79
   Rhea 29999, 30000; MetaNetX MNXR104494

76. Sucrose transport via PEP:Pyr PTS (SUCpts)
   Phosphoenolpyruvate [cytosol] + Sucrose [extracellular space] => Pyruvate [cytosol] + Sucrose 6-phosphate [cytosol]
   Genes: k141_27_62
   MetaNetX MNXR104643

77. Sulfate transport via ABC system (SULabc), EC 3.6.3.25
   ATP [cytosol] + H2O [cytosol] + Sulfate [extracellular space] => ADP [cytosol] + H+ [cytosol] + Phosphate [cytosol] + Sulfate [cytosol]
   Genes: k141_36_28 or k141_40_202 or k141_67_55 or (k141_36_28 and k141_67_55)
   Rhea 10192, 10193; MetaNetX MNXR104655

78. D-tartrate transport (transport mechanism unknown - evidence from biolog data) (TARTR_D_Et)
   D-tartrate [extracellular space] <=> D-tartrate [cytosol]

79. Thiamine transport via ABC system (THMabc)
   ATP [cytosol] + H2O [cytosol] + Thiamin [extracellular space] => ADP [cytosol] + H+ [cytosol] + Phosphate [cytosol] + Thiamin [cytosol]
   Genes: k141_58_179
   MetaNetX MNXR138862

80. Trehalose transport via PEP:Pyr PTS (TREpts), EC 2.7.1.69
   Phosphoenolpyruvate [cytosol] + Trehalose [extracellular space] => Pyruvate [cytosol] + Alpha,alpha'-Trehalose 6-phosphate [cytosol]
   Genes: k141_27_62
   MetaNetX MNXR104931

81. Thiosulfate transport via ABC system (TSULabc), EC 3.6.3.25
   ATP [cytosol] + H2O [cytosol] + Thiosulfate [extracellular space] => ADP [cytosol] + H+ [cytosol] + Phosphate [cytosol] + Thiosulfate [cytosol]
   Genes: k141_36_28 and k141_67_55
   Rhea 29871, 29872; MetaNetX MNXR104964

82. Trithionate transport (TTONtex)
   Trithionate [extracellular space] => Trithionate [periplasm]
   MetaNetX MNXR104975

83. L-valine transport via ABC system (VALabc)
   ATP [cytosol] + H2O [cytosol] + L-Valine [extracellular space] => ADP [cytosol] + H+ [cytosol] + Phosphate [cytosol] + L-Valine [cytosol]
   Genes: k141_20_183 or k141_36_28 or k141_9_19
   Rhea 29803, 29804; MetaNetX MNXR105187

84. Xylotriose ABC transport (XYL3abc)
   ATP [cytosol] + H2O [cytosol] + Xylotriose [extracellular space] => ADP [cytosol] + H+ [cytosol] + Phosphate [cytosol] + Xylotriose [cytosol]
   MetaNetX MNXR105250

85. Oligo-xylan ABC transport (XYLANabc)
   ATP [cytosol] + H2O [cytosol] + Xylan (4 backbone units, 1 glcur side chain) [extracellular space] => ADP [cytosol] + H+ [cytosol] + Phosphate [cytosol] + Xylan (4 backbone units, 1 glcur side chain) [cytosol]
   MetaNetX MNXR105251

86. Xylobiose ABC transport (XYLBabc)
   ATP [cytosol] + H2O [cytosol] + Xylobiose [extracellular space] => ADP [cytosol] + H+ [cytosol] + Phosphate [cytosol] + Xylobiose [cytosol]
   MetaNetX MNXR105252

87. D-xylose transport via ABC system (XYLabc)
   ATP [cytosol] + H2O [cytosol] + D-Xylose [extracellular space] => ADP [cytosol] + H+ [cytosol] + Phosphate [cytosol] + D-Xylose [cytosol]
   Genes: k141_33_5
   Rhea 29899, 29900; MetaNetX MNXR105268

88. D-xylose transport in via proton symport (XYLt2)
   H+ [extracellular space] + D-Xylose [extracellular space] => H+ [cytosol] + D-Xylose [cytosol]
   Genes: k141_39_19 or k141_62_205
   Rhea 28959, 28960; MetaNetX MNXR105271

89. Facilitated diffusion (r0963)
   Folate [extracellular space] => Folate [cytosol]
   MetaNetX MNXR105408

90. Acetoin transport via ABC system (ACTNabc)
   R Acetoin [extracellular space] + ATP [cytosol] + H2O [cytosol] => R Acetoin [cytosol] + ADP [cytosol] + H+ [cytosol] + Phosphate [cytosol]
   Genes: k141_20_183 or (k141_20_183 and k141_51_23 and k141_62_88)
   MetaNetX MNXR95424

91. Acetoin efflux  via ABC system (ACTNabc1)
   R Acetoin [cytosol] + ATP [cytosol] + H2O [cytosol] => R Acetoin [extracellular space] + ADP [cytosol] + H+ [cytosol] + Phosphate [cytosol]
   Genes: k141_20_183 and k141_51_23 and k141_62_88
   MetaNetX MNXR95425

92. Cobalt (Co+2) transport via diffusion (extracellular to cytoplasm) (COBALTt5)
   Co2+ [cytosol] <=> Co2+ [extracellular space]
   Genes: k141_20_157 or k141_33_266
   Rhea 28578, 28579; MetaNetX MNXR96821

93. Cobalt transport via ABC system (COabc)
   ATP [cytosol] + Co2+ [extracellular space] + H2O [cytosol] => ADP [cytosol] + Co2+ [cytosol] + H+ [cytosol] + Phosphate [cytosol]
   Genes: k141_58_46
   Rhea 32779, 32780; MetaNetX MNXR96862

94. Copper transport via ABC system (Cuabc), EC 3.6.3.4
   ATP [cytosol] + Copper [extracellular space] + H2O [cytosol] => ADP [cytosol] + Copper [cytosol] + H+ [cytosol] + Phosphate [cytosol]
   Genes: k141_62_198
   Rhea 10376, 10377; MetaNetX MNXR96952

95. Copper export via ATPase (Cut1), EC 3.6.3.4
   ATP [cytosol] + Copper [cytosol] + H2O [cytosol] => ADP [cytosol] + Copper [extracellular space] + H+ [cytosol] + Phosphate [cytosol]
   Genes: k141_62_198 or k141_62_93 or (k141_62_198 and k141_62_93)
   Rhea 10376, 10377; MetaNetX MNXR96950

96. Manganese transport via ABC system (MNabc), EC 3.6.3.35
   ATP [cytosol] + H2O [cytosol] + Manganese [extracellular space] => ADP [cytosol] + H+ [cytosol] + Manganese [cytosol] + Phosphate [cytosol]
   Genes: k141_58_202 or k141_58_236 or (k141_40_79 and k141_58_142) or (k141_40_78 and k141_40_79 and k141_58_142)
   Rhea 17365, 17366; MetaNetX MNXR101680

97. Mn2t
   2 H+ [extracellular space] + Manganese [cytosol] => 2 H+ [cytosol] + Manganese [extracellular space]
   Genes: k141_67_90

98. Manganese transport in via proton symport (MNt2)
   H+ [extracellular space] + Manganese [extracellular space] => H+ [cytosol] + Manganese [cytosol]
   Genes: k141_67_90
   Rhea 29007, 29008; MetaNetX MNXR101681

99. Molybdate transport via ABC system (MOBDabc), EC 3.6.3.29
   ATP [cytosol] + H2O [cytosol] + Molybdate [extracellular space] => ADP [cytosol] + H+ [cytosol] + Molybdate [cytosol] + Phosphate [cytosol]
   Genes: k141_33_37 or k141_36_28 or k141_67_97
   Rhea 22020, 22021; MetaNetX MNXR101689

100. T06232b (MOBDabc_rev), EC 3.6.3.29
   ATP [cytosol] + H2O [cytosol] + Molybdate [cytosol] => ADP [cytosol] + H+ [cytosol] + Molybdate [extracellular space] + Phosphate [cytosol]
   Genes: k141_67_97

101. Nickel transport via ABC system (NIabc), EC 3.6.3.24
   ATP [cytosol] + H2O [cytosol] + Nickel [extracellular space] => ADP [cytosol] + H+ [cytosol] + Nickel [cytosol] + Phosphate [cytosol]
   Genes: k141_51_25
   Rhea 15557, 15558; MetaNetX MNXR101959

102. Nickel transport in/out via permease(noH+) (NIt5)
   Nickel [cytosol] <=> Nickel [extracellular space]
   Genes: k141_20_157
   Rhea 29831, 29832; MetaNetX MNXR101958

103. Zinc transport out via antiport (ZN2t4)
   H+ [extracellular space] + Potassium [extracellular space] + Zinc [cytosol] => H+ [cytosol] + Potassium [cytosol] + Zinc [extracellular space]
   Genes: k141_62_34
   MetaNetX MNXR105279

104. Zinc transport via ABC system (ZNabc), EC 3.6.3.5
   ATP [cytosol] + H2O [cytosol] + Zinc [extracellular space] => ADP [cytosol] + H+ [cytosol] + Phosphate [cytosol] + Zinc [cytosol]
   Genes: k141_58_142 or k141_58_202 or (k141_58_142 and k141_58_202) or (k141_40_78 and k141_40_79 and k141_58_142)
   Rhea 29795, 29796; MetaNetX MNXR105281